Cardiolipin Biosynthesis CL(a-13:0/i-20:0/i-19:0/i-20:0)[rac] (SMP0477531)

Organism: Homo sapiens
Category: Metabolite Pathway / Metabolic

Summary:
Cardiolipin (CL) is an important component of the inner mitochondrial membrane where it constitutes about 20% of the total lipid composition. It is essential for the optimal function of numerous enzymes that are involved in mitochondrial energy metabolism (Wikipedia). Cardiolipin biosynthesis occurs mainly in the mitochondria, but there also exists an alternative synthesis route for CDP-diacylglycerol that takes place in the endoplasmic reticulum. This second route may supplement this pathway. All membrane-localized enzymes are coloured dark green in the image. First, dihydroxyacetone phosphate (or glycerone phosphate) from glycolysis is used by the cytosolic enzyme glycerol-3-phosphate dehydrogenase [NAD(+)] to synthesize sn-glycerol 3-phosphate. Second, the mitochondrial outer membrane enzyme glycerol-3-phosphate acyltransferase esterifies an acyl-group to the sn-1 position of sn-glycerol 3-phosphate to form 1-acyl-sn-glycerol 3-phosphate (lysophosphatidic acid or LPA). Third, the enzyme 1-acyl-sn-glycerol-3-phosphate acyltransferase converts LPA into phosphatidic acid (PA or 1,2-diacyl-sn-glycerol 3-phosphate) by esterifying an acyl-group to the sn-2 position of the glycerol backbone. PA is then transferred to the inner mitochondrial membrane to continue cardiolipin synthesis. Fourth, magnesium-dependent phosphatidate cytidylyltransferase catalyzes the conversion of PA into CDP-diacylglycerol. Fifth, CDP-diacylglycerol--glycerol-3-phosphate 3-phosphatidyltransferase synthesizes phosphatidylglycerophosphate (PGP). Sixth, phosphatidylglycerophosphatase and protein-tyrosine phosphatase dephosphorylates PGP to form phosphatidylglycerol (PG). Last, cardiolipin synthase catalyzes the synthesis of cardiolipin by transferring a phosphatidyl group from a second CDP-diacylglycerol to PG. It requires a divalent metal cation cofactor.

Reactions among these elements:
1. Dihydroxyacetone phosphate + NADH => Glycerol 3-phosphate + NAD; catalysed by Glycerol-3-phosphate dehydrogenase [NAD(+)], cytoplasmic (GPD1)
2. Anteisotridecanoyl-CoA + Glycerol 3-phosphate => Coenzyme A + LysoPA(a-13:0/0:0); catalysed by Glycerol-3-phosphate acyltransferase (GPAM)
3. LysoPA(a-13:0/0:0) + Isoeicosanoyl-CoA => PA(a-13:0/i-20:0) + Coenzyme A; catalysed by 1-Acyl-sn-glycerol-3-phosphate acyltransferase epsilon (AGPAT5)
4. Cytidine triphosphate + PA(a-13:0/i-20:0) => Pyrophosphate + CDP-DG(a-13:0/i-20:0); catalysed by Phosphatidate cytidylyltransferase 2 (CDS2)
5. CDP-DG(a-13:0/i-20:0) + Glycerol 3-phosphate => PGP(a-13:0/i-20:0) + Cytidine monophosphate; catalysed by CDP-diacylglycerol--glycerol-3-phosphate 3-phosphatidyltransferase, mitochondrial (PGS1)

Proteins:
Glycerol-3-phosphate dehydrogenase [NAD(+)], cytoplasmic (GPD1, P21695); 1-Acyl-sn-glycerol-3-phosphate acyltransferase epsilon (AGPAT5, Q9NUQ2); Phosphatidate cytidylyltransferase 2 (CDS2, O95674); CDP-diacylglycerol--glycerol-3-phosphate 3-phosphatidyltransferase, mitochondrial (PGS1, Q32NB8); Phosphatidylglycerophosphatase and protein-tyrosine phosphatase 1 (PTPMT1, Q8WUK0); Cardiolipin synthase (CRLS1, Q9UJA2); Glycerol-3-phosphate acyltransferase

Genes in the diagram:
GPAM

Metabolites:
Anteisotridecanoyl-CoA; CDP-DG(a-13:0/i-20:0); CDP-DG(i-19:0/i-20:0); Coenzyme A; Cytidine monophosphate; Cytidine triphosphate; Dihydroxyacetone phosphate; Glycerol 3-phosphate; Hydrogen Ion; Isoeicosanoyl-CoA; LysoPA(a-13:0/0:0); NAD; NADH; PA(a-13:0/i-20:0); PG(16:0/16:0); PGP(a-13:0/i-20:0); Phosphate; Pyrophosphate; Water

References:
PMID 16678169, PMID 21173190, PMID 22409430, PMID 24549054, PMID 7772607, PMID 14702039, PMID 17974005